bin24.mdl (vicru93/Community-scale-metabolic-modelling-in-AD), a genome-scale metabolic model of an organism or community that the file does not name: subsystems with one or two reactions
The model file names no subsystems; reactions are grouped by the subsystem or pathway that their identifiers have in BiGG, VMH, KEGG or MetaCyc, so a group may be only a fragment of its pathway.

- H2O + gly-asp-L <=> Glycine + L-Aspartate in the cytosol. aminopeptidase (EC 3.4.13.18), encoded by bin24_SPAdes_re-assembly_contigs.fa_assembly.RAST.CDS.133_mRNA and bin24_SPAdes_re-assembly_contigs.fa_assembly.RAST.CDS.133.
- H2O + gly-glu-L <=> L-Glutamate + Glycine in the cytosol. methionyl aminopeptidase, encoded by bin24_SPAdes_re-assembly_contigs.fa_assembly.RAST.CDS.133_mRNA and bin24_SPAdes_re-assembly_contigs.fa_assembly.RAST.CDS.133.
Subsystem: Amino Acid Metabolism

- H2O + PPi => 2 Phosphate + H+ in the cytosol. diphosphate phosphohydrolase (EC 3.6.1.1), encoded by bin24_SPAdes_re-assembly_contigs.fa_assembly.RAST.CDS.1825 and bin24_SPAdes_re-assembly_contigs.fa_assembly.RAST.CDS.1825_mRNA.
Subsystem: (aminomethyl)phosphonate degradation

- H2S2O3 + O-Acetyl-L-serine + trdrd => Acetate + H+ + Sulfite + L-Cysteine + trdox in the cytosol. O3-acetyl-L-serine:thiosulfate 2-amino-2-carboxyethyltransferase (reducing, L-cysteine-forming) (EC 2.5.1.49, 2.5.1.47), encoded by bin24_SPAdes_re-assembly_contigs.fa_assembly.RAST.CDS.1541 and bin24_SPAdes_re-assembly_contigs.fa_assembly.RAST.CDS.1541_mRNA.
- H2O + Adenosine 3-5-bisphosphate => Phosphate + AMP in the cytosol. Adenosine 3',5'-bisphosphate 3'-phosphohydrolase (EC 3.1.3.7), encoded by bin24_SPAdes_re-assembly_contigs.fa_assembly.RAST.CDS.485_mRNA and bin24_SPAdes_re-assembly_contigs.fa_assembly.RAST.CDS.485.
Subsystem: Cysteine Metabolism

- NADH + H+ + Menaquinone 8 => NAD + Menaquinol 8 in the cytosol. NADH dehydrogenase (menaquinone-8 & 0 protons) (EC 1.6.5.3), encoded by bin24_SPAdes_re-assembly_contigs.fa_assembly.RAST.CDS.44_mRNA and bin24_SPAdes_re-assembly_contigs.fa_assembly.RAST.CDS.44.
- NADH + H+ + 2-Demethylmenaquinone 8 => NAD + 2-Demethylmenaquinol 8 in the cytosol. quinone reductase (EC 1.6.5.3, 1.6.5.2), encoded by bin24_SPAdes_re-assembly_contigs.fa_assembly.RAST.CDS.44_mRNA and bin24_SPAdes_re-assembly_contigs.fa_assembly.RAST.CDS.44.
Subsystem: Oxidative Phosphorylation

- ATP + Acetate <=> ADP + Acetylphosphate in the cytosol. ATP:acetate phosphotransferase (EC 2.7.2.1, 2.7.2.15), encoded by bin24_SPAdes_re-assembly_contigs.fa_assembly.RAST.CDS.1329 and bin24_SPAdes_re-assembly_contigs.fa_assembly.RAST.CDS.218 and bin24_SPAdes_re-assembly_contigs.fa_assembly.RAST.CDS.1329_mRNA and bin24_SPAdes_re-assembly_contigs.fa_assembly.RAST.CDS.218_mRNA.
- Phosphate + Acetyl-CoA => CoA + Acetylphosphate in the cytosol. acetyl-CoA:phosphate acetyltransferase (EC 2.3.1.8), no gene assigned.
Subsystem: Taurine and hypotaurine metabolism

- NAD + 2-Deoxy-D-gluconate <=> NADH + H+ + 3-Dehydro-2-deoxy-D-gluconate in the cytosol. 2-deoxy-D-gluconate 3-dehydrogenase (EC 1.1.1.125), encoded by bin24_SPAdes_re-assembly_contigs.fa_assembly.RAST.CDS.404.
Subsystem: 2-deoxy-D-glucose 6-phosphate degradation

- S-Dihydroorotate + Menaquinone 8 => Orotate + Menaquinol 8 in the cytosol. dihydroorotic acid (menaquinone-8) (EC 1.3.3.1), encoded by bin24_SPAdes_re-assembly_contigs.fa_assembly.RAST.CDS.1700_mRNA and bin24_SPAdes_re-assembly_contigs.fa_assembly.RAST.CDS.2017_mRNA and bin24_SPAdes_re-assembly_contigs.fa_assembly.RAST.CDS.2017 and bin24_SPAdes_re-assembly_contigs.fa_assembly.RAST.CDS.1700.
Subsystem: Purine and Pyrimidine Biosynthesis

- NAD + CoA + Acetaldehyde <=> NADH + Acetyl-CoA + H+ in the cytosol. acetaldehyde:NAD+ oxidoreductase (CoA-acetylating) (EC 1.2.1.10), encoded by bin24_SPAdes_re-assembly_contigs.fa_assembly.RAST.CDS.685 and bin24_SPAdes_re-assembly_contigs.fa_assembly.RAST.CDS.685_mRNA.
- 2-Oxoglutarate + L-Phenylalanine <=> L-Glutamate + Phenylpyruvate in the cytosol. L-Phenylalanine:2-oxoglutarate aminotransferase (EC 2.6.1.5, 2.6.1.58, 2.6.1.9, 2.6.1.1, 2.6.1.57), encoded by (bin24_SPAdes_re-assembly_contigs.fa_assembly.RAST.CDS.1021_mRNA and bin24_SPAdes_re-assembly_contigs.fa_assembly.RAST.CDS.585_mRNA and bin24_SPAdes_re-assembly_contigs.fa_assembly.RAST.CDS.585 and bin24_SPAdes_re-assembly_contigs.fa_assembly.RAST.CDS.977 and bin24_SPAdes_re-assembly_contigs.fa_assembly.RAST.CDS.920 and bin24_SPAdes_re-assembly_contigs.fa_assembly.RAST.CDS.920_mRNA and bin24_SPAdes_re-assembly_contigs.fa_assembly.RAST.CDS.1021) or bin24_SPAdes_re-assembly_contigs.fa_assembly.RAST.CDS.977 or (bin24_SPAdes_re-assembly_contigs.fa_assembly.RAST.CDS.456 and bin24_SPAdes_re-assembly_contigs.fa_assembly.RAST.CDS.456_mRNA).
Subsystem: Phenylalanine metabolism

- UDP-N-acetyl-D-mannosamine + Undecaprenyl diphospho N-acetyl-glucosamine <=> UDP + N-Acetyl-beta-D-mannosaminyl-1,4-N-acetyl-D- glucosaminyldiphosphoundecaprenol in the cytosol. UDP-N-acetyl-D-mannosamine:N-acetyl-beta-D-glucosaminyldiphosphoundecaprenol beta-1,4-N-acetylmannosaminyltransferase (EC 2.4.1.187), encoded by bin24_SPAdes_re-assembly_contigs.fa_assembly.RAST.CDS.2041 and bin24_SPAdes_re-assembly_contigs.fa_assembly.RAST.CDS.2041_mRNA.
Subsystem: poly(ribitol phosphate) wall teichoic acid biosynthesis I (B. subtilis)

- L-Glutamate + L-3-Cyanoalanine <=> H2O + gamma-Glutamyl-beta-cyanoalanine in the cytosol. (5-Glutamyl)-peptide:amino-acid 5-glutamyltransferase (EC 2.3.2.2), encoded by bin24_SPAdes_re-assembly_contigs.fa_assembly.RAST.CDS.168 and bin24_SPAdes_re-assembly_contigs.fa_assembly.RAST.CDS.1268.
Subsystem: Cyanoamino acid metabolism

- H2O + Estrone 3-sulfate <=> Sulfate + H+ + Estrone in the cytosol. Estrone 3-sulfate sulfohydrolase (EC 3.1.6.2, 3.1.6.1), encoded by bin24_SPAdes_re-assembly_contigs.fa_assembly.RAST.CDS.908_mRNA and bin24_SPAdes_re-assembly_contigs.fa_assembly.RAST.CDS.908.
Subsystem: Steroid hormone biosynthesis

- Pyruvate + L-Aspartate4-semialdehyde => 2 H2O + H+ + Dihydrodipicolinate in the cytosol. L-Aspartate-4-semialdehyde hydro-lyase (adding pyruvate and cyclizing) (EC 4.2.1.52), encoded by bin24_SPAdes_re-assembly_contigs.fa_assembly.RAST.CDS.1001_mRNA and bin24_SPAdes_re-assembly_contigs.fa_assembly.RAST.CDS.1441 and bin24_SPAdes_re-assembly_contigs.fa_assembly.RAST.CDS.1001 and bin24_SPAdes_re-assembly_contigs.fa_assembly.RAST.CDS.1441_mRNA.
Subsystem: L-lysine biosynthesis I

- Isopentenyldiphosphate + all-trans-Hexaprenyl diphosphate => PPi + H+ + all-trans-Heptaprenyl diphosphate in the cytosol. trans-hexaprenyltranstransferase (EC 2.5.1.-, 2.5.1.30), encoded by bin24_SPAdes_re-assembly_contigs.fa_assembly.RAST.CDS.492_mRNA and bin24_SPAdes_re-assembly_contigs.fa_assembly.RAST.CDS.492.
Subsystem: Teichoic acid biosynthesis

- Sedoheptulose 1,7-bisphosphate <=> Glycerone-phosphate + D-Erythrose4-phosphate in the cytosol. Sedoheptulose 1,7-bisphosphate D-glyceraldehyde-3-phosphate-lyase (EC 4.1.2.-, 4.1.2.13), encoded by (bin24_SPAdes_re-assembly_contigs.fa_assembly.RAST.CDS.173_mRNA and bin24_SPAdes_re-assembly_contigs.fa_assembly.RAST.CDS.173) or (bin24_SPAdes_re-assembly_contigs.fa_assembly.RAST.CDS.1826_mRNA and bin24_SPAdes_re-assembly_contigs.fa_assembly.RAST.CDS.1826).
- D-fructose-6-phosphate + Glyceraldehyde3-phosphate <=> D-Xylulose5-phosphate + D-Erythrose4-phosphate in the cytosol. D-Fructose 6-phosphate:D-glyceraldehyde-3-phosphate glycolaldehyde transferase (EC 2.2.1.1), encoded by (bin24_SPAdes_re-assembly_contigs.fa_assembly.RAST.CDS.1440_mRNA and bin24_SPAdes_re-assembly_contigs.fa_assembly.RAST.CDS.1638_mRNA and bin24_SPAdes_re-assembly_contigs.fa_assembly.RAST.CDS.1708 and bin24_SPAdes_re-assembly_contigs.fa_assembly.RAST.CDS.1708_mRNA and bin24_SPAdes_re-assembly_contigs.fa_assembly.RAST.CDS.14_mRNA and bin24_SPAdes_re-assembly_contigs.fa_assembly.RAST.CDS.14 and bin24_SPAdes_re-assembly_contigs.fa_assembly.RAST.CDS.1638 and bin24_SPAdes_re-assembly_contigs.fa_assembly.RAST.CDS.1440) or (bin24_SPAdes_re-assembly_contigs.fa_assembly.RAST.CDS.2021_mRNA and bin24_SPAdes_re-assembly_contigs.fa_assembly.RAST.CDS.1802 and bin24_SPAdes_re-assembly_contigs.fa_assembly.RAST.CDS.2021 and bin24_SPAdes_re-assembly_contigs.fa_assembly.RAST.CDS.900 and bin24_SPAdes_re-assembly_contigs.fa_assembly.RAST.CDS.900_mRNA and bin24_SPAdes_re-assembly_contigs.fa_assembly.RAST.CDS.1802_mRNA).
Subsystem: Carbon fixation in photosynthetic organisms

- NAD + L-Inositol <=> NADH + H+ + 2-Inosose in the cytosol. myo-Inositol:NAD+ 2-oxidoreductase (EC 1.1.1.18), encoded by bin24_SPAdes_re-assembly_contigs.fa_assembly.RAST.CDS.386 and bin24_SPAdes_re-assembly_contigs.fa_assembly.RAST.CDS.1965_mRNA and bin24_SPAdes_re-assembly_contigs.fa_assembly.RAST.CDS.1965 and bin24_SPAdes_re-assembly_contigs.fa_assembly.RAST.CDS.386_mRNA.
Subsystem: Streptomycin biosynthesis

- ATP + Lipoate => PPi + Lipoyl-AMP in the cytosol. ATP:lipoate adenylyltransferase (EC 2.7.7.63), encoded by bin24_SPAdes_re-assembly_contigs.fa_assembly.RAST.CDS.1779_mRNA and bin24_SPAdes_re-assembly_contigs.fa_assembly.RAST.CDS.1779.
- ATP + (R)-Lipoic acid => PPi + Lipoyl-AMP in the cytosol. ATP:lipoate adenylyltransferase (EC 2.7.7.63), encoded by bin24_SPAdes_re-assembly_contigs.fa_assembly.RAST.CDS.1779_mRNA and bin24_SPAdes_re-assembly_contigs.fa_assembly.RAST.CDS.1779.
Subsystem: Lipoic acid metabolism

- NADH + O2 + H+ + 3-Hydroxyphenylacetate => H2O + NAD + Homoprotocatechuate in the cytosol. 3-Hydroxyphenylacetate,NADH:oxygen oxidoreductase (3-hydroxylating) (EC 1.14.14.9, 1.14.13.3), encoded by bin24_SPAdes_re-assembly_contigs.fa_assembly.RAST.CDS.1748.
- NADH + O2 + H+ + 4-Hydroxyphenylacetate => H2O + NAD + Homoprotocatechuate in the cytosol. 4-hydroxyphenylacetate,NADH:oxygen oxidoreductase (3-hydroxylating) (EC 1.14.14.9, 1.14.13.3), encoded by bin24_SPAdes_re-assembly_contigs.fa_assembly.RAST.CDS.1748.
Subsystem: Tyrosine metabolism

- L-Lysine <=> L-beta-Lysine in the cytosol. L-Lysine 2,3-aminomutase (EC 5.4.3.2), encoded by bin24_SPAdes_re-assembly_contigs.fa_assembly.RAST.CDS.547_mRNA and bin24_SPAdes_re-assembly_contigs.fa_assembly.RAST.CDS.547.
- 2-Oxo-6-aminocaproate => H2O + H+ + delta1-Piperideine-2-carboxylate in the cytosol. 6-Amino-2-oxohexanoate cyclation, no gene assigned.
Subsystem: Lysine degradation

- ATP + Phosphate <=> ADP + PPi in the cytosol. polyphosphate kinase (EC 2.7.4.1), encoded by bin24_SPAdes_re-assembly_contigs.fa_assembly.RAST.CDS.240 and bin24_SPAdes_re-assembly_contigs.fa_assembly.RAST.CDS.976 and bin24_SPAdes_re-assembly_contigs.fa_assembly.RAST.CDS.240_mRNA and bin24_SPAdes_re-assembly_contigs.fa_assembly.RAST.CDS.976_mRNA.
- ATP + PPi + H+ <=> ADP + Triphosphate in the cytosol. polyphosphate kinase (EC 2.7.4.1), encoded by bin24_SPAdes_re-assembly_contigs.fa_assembly.RAST.CDS.240 and bin24_SPAdes_re-assembly_contigs.fa_assembly.RAST.CDS.976 and bin24_SPAdes_re-assembly_contigs.fa_assembly.RAST.CDS.240_mRNA and bin24_SPAdes_re-assembly_contigs.fa_assembly.RAST.CDS.976_mRNA.
Subsystem: Respiration

- ADP-L-glycero-D-manno-heptose + heptosyl-kdo2-lipidA <=> ADP + heptosyl-heptosyl-kdo2-lipidA in the cytosol. heptosyltransferase II (LPS core synthesis) (EC 2.-.-.-), encoded by bin24_SPAdes_re-assembly_contigs.fa_assembly.RAST.CDS.1577 and bin24_SPAdes_re-assembly_contigs.fa_assembly.RAST.CDS.1577_mRNA.
Subsystem: Lipid A-core biosynthesis (E. coli K-12)

- ATP + CoA + hexadecenoate => PPi + AMP + Hexadecenoyl-CoA in the cytosol. fatty-acid--CoA ligase (hexadecenoate), peroxisomal, encoded by bin24_SPAdes_re-assembly_contigs.fa_assembly.RAST.CDS.1408 and bin24_SPAdes_re-assembly_contigs.fa_assembly.RAST.CDS.1408_mRNA and bin24_SPAdes_re-assembly_contigs.fa_assembly.RAST.CDS.1772 and bin24_SPAdes_re-assembly_contigs.fa_assembly.RAST.CDS.1772_mRNA.
- ATP + CoA + octadecenoate => PPi + AMP + Octadecenoyl-CoA in the cytosol. fatty-acid--CoA ligase (octadecenoate), encoded by bin24_SPAdes_re-assembly_contigs.fa_assembly.RAST.CDS.1408 and bin24_SPAdes_re-assembly_contigs.fa_assembly.RAST.CDS.1408_mRNA and bin24_SPAdes_re-assembly_contigs.fa_assembly.RAST.CDS.1772 and bin24_SPAdes_re-assembly_contigs.fa_assembly.RAST.CDS.1772_mRNA.
Subsystem: Fatty acid activation

- H2O + GSH <=> L-Glutamate + Cys-Gly in the cytosol. glutathione gamma-glutamylaminopeptidase (EC 2.3.2.2, 3.4.19.13), encoded by bin24_SPAdes_re-assembly_contigs.fa_assembly.RAST.CDS.168 and bin24_SPAdes_re-assembly_contigs.fa_assembly.RAST.CDS.1268.
- H2O + Cys-Gly <=> Glycine + L-Cysteine in the cytosol. L-cysteinylglycine dipeptidase (EC 3.4.11.1, 3.4.13.18, 3.4.13.-, 3.4.11.23, 3.4.11.2), encoded by bin24_SPAdes_re-assembly_contigs.fa_assembly.RAST.CDS.1697_mRNA and bin24_SPAdes_re-assembly_contigs.fa_assembly.RAST.CDS.1697.
Subsystem: Glutathione metabolism

- Citrate => Acetate + Oxaloacetate in the cytosol. citrate oxaloacetate-lyase (forming acetate from the pro-S carboxymethyl group of citrate) (EC 4.1.3.6), encoded by bin24_SPAdes_re-assembly_contigs.fa_assembly.RAST.CDS.210 and bin24_SPAdes_re-assembly_contigs.fa_assembly.RAST.CDS.210_mRNA.
- Fumarate + 2-Demethylmenaquinol 8 => Succinate + 2-Demethylmenaquinone 8 in the cytosol. fumarate reductase (EC 1.3.99.1), no gene assigned.
Subsystem: Citric Acid Cycle

- L-Alanine <=> D-Alanine in the cytosol. alanine racemase (EC 5.1.1.1), encoded by bin24_SPAdes_re-assembly_contigs.fa_assembly.RAST.CDS.1323 and bin24_SPAdes_re-assembly_contigs.fa_assembly.RAST.CDS.1323_mRNA.
- ATP + 2 D-Alanine => ADP + Phosphate + H+ + Ala-Ala in the cytosol. D-AlanineD-Alanine ligase (ADP-forming) (EC 6.3.2.4), encoded by bin24_SPAdes_re-assembly_contigs.fa_assembly.RAST.CDS.318 and bin24_SPAdes_re-assembly_contigs.fa_assembly.RAST.CDS.318_mRNA.
Subsystem: D-Alanine metabolism

- ATP + Thiamin => AMP + TPP + H+ in the cytosol. ATP:thiamine diphosphotransferase (EC 2.7.6.2), encoded by bin24_SPAdes_re-assembly_contigs.fa_assembly.RAST.CDS.378 and bin24_SPAdes_re-assembly_contigs.fa_assembly.RAST.CDS.378_mRNA.
- Pyruvate + H+ + Glyceraldehyde3-phosphate => CO2 + 1-deoxy-D-xylulose5-phosphate in the cytosol. 1-Deoxy-D-xylulose-5-phosphate pyruvate-lyase (carboxylating) (EC 2.2.1.7), encoded by bin24_SPAdes_re-assembly_contigs.fa_assembly.RAST.CDS.756 and bin24_SPAdes_re-assembly_contigs.fa_assembly.RAST.CDS.756_mRNA.
Subsystem: Thiamine metabolism

- ATP + CoA + Acetoacetate => PPi + AMP + H+ + Acetoacetyl-CoA in the cytosol. Acetoacetate:CoA ligase (AMP-forming) (EC 6.2.1.16), encoded by bin24_SPAdes_re-assembly_contigs.fa_assembly.RAST.CDS.1408 and bin24_SPAdes_re-assembly_contigs.fa_assembly.RAST.CDS.1408_mRNA and bin24_SPAdes_re-assembly_contigs.fa_assembly.RAST.CDS.1772 and bin24_SPAdes_re-assembly_contigs.fa_assembly.RAST.CDS.1772_mRNA.
Subsystem: Butanoate metabolism

- NADH + H+ + Ubiquinone-8 => NAD + Ubiquinol-8 in the cytosol. dihydronicotinamide adenine dinucleotide-coenzyme Q reductase (EC 1.6.5.3, 1.6.5.9, 1.6.5.2), encoded by bin24_SPAdes_re-assembly_contigs.fa_assembly.RAST.CDS.44_mRNA and bin24_SPAdes_re-assembly_contigs.fa_assembly.RAST.CDS.44.
Subsystem: aerobic respiration I (cytochrome c)

- H2O + 4-(Phosphonooxy)-threonine => Phosphate + 4-Hydroxy-L-threonine in the cytosol. O-Phospho-4-hydroxy-L-threonine phospho-lyase (adding water) (EC 4.2.3.1), encoded by bin24_SPAdes_re-assembly_contigs.fa_assembly.RAST.CDS.1360 and bin24_SPAdes_re-assembly_contigs.fa_assembly.RAST.CDS.591_mRNA and bin24_SPAdes_re-assembly_contigs.fa_assembly.RAST.CDS.591 and bin24_SPAdes_re-assembly_contigs.fa_assembly.RAST.CDS.1360_mRNA.
- L-Glutamine + Glyceraldehyde3-phosphate + D-Ribulose5-phosphate => 3 H2O + Phosphate + Pyridoxal phosphate + L-Glutamate + H+ in the cytosol. Pyridoxal 5-phosphate synthase, encoded by bin24_SPAdes_re-assembly_contigs.fa_assembly.RAST.CDS.452 and bin24_SPAdes_re-assembly_contigs.fa_assembly.RAST.CDS.452_mRNA and bin24_SPAdes_re-assembly_contigs.fa_assembly.RAST.CDS.453_mRNA and bin24_SPAdes_re-assembly_contigs.fa_assembly.RAST.CDS.453.
Subsystem: Vitamin B6 metabolism

- H2O + Ala-Ala <=> 2 D-Alanine in the cytosol. D-Ala-D-Ala dipeptidase (EC 3.4.17.14, 3.4.13.22), encoded by bin24_SPAdes_re-assembly_contigs.fa_assembly.RAST.CDS.1644 and bin24_SPAdes_re-assembly_contigs.fa_assembly.RAST.CDS.1644_mRNA.
Subsystem: vancomycin resistance I

- NAD + CoA + ACTN <=> NADH + Acetyl-CoA + H+ + Acetaldehyde in the cytosol. acetyl-CoA:acetoin O-acetyltransferase (EC 2.3.1.190), encoded by bin24_SPAdes_re-assembly_contigs.fa_assembly.RAST.CDS.1316_mRNA and bin24_SPAdes_re-assembly_contigs.fa_assembly.RAST.CDS.1316 and bin24_SPAdes_re-assembly_contigs.fa_assembly.RAST.CDS.1315 and bin24_SPAdes_re-assembly_contigs.fa_assembly.RAST.CDS.1315_mRNA.
Subsystem: acetoin degradation

- Isopentenyldiphosphate + Geranylgeranyl diphosphate => PPi + H+ + pendp in the cytosol. geranylgeranyl-diphosphate:isopentenyl-diphosphate transtransferase (EC 2.5.1.81), encoded by bin24_SPAdes_re-assembly_contigs.fa_assembly.RAST.CDS.492_mRNA and bin24_SPAdes_re-assembly_contigs.fa_assembly.RAST.CDS.492.
Subsystem: ophiobolin F biosynthesis

- 3-phosphoadenylylsulfate + trdrd => Adenosine 3-5-bisphosphate + H+ + Sulfite + trdox in the cytosol. adenosine 3',5'-bisphosphate,sulfite:oxidized-thioredoxin oxidoreductase (3'-phosphoadenosine-5'-phosphosulfate -forming) (EC 1.8.4.8), encoded by bin24_SPAdes_re-assembly_contigs.fa_assembly.RAST.CDS.1352 and bin24_SPAdes_re-assembly_contigs.fa_assembly.RAST.CDS.201.
- H2O + Homocysteine => NH3 + H+ + 2-Oxobutyrate + H2S in the cytosol. L-homocysteine hydrogen-sulfide-lyase (deaminating; 2-oxobutanoate-forming) (EC 4.4.1.2), no gene assigned.
Subsystem: Sulfur metabolism

- Isopentenyldiphosphate + pendp => PPi + H+ + all-trans-Hexaprenyl diphosphate in the cytosol. PPTT (EC 2.5.1.-, 2.5.1.33), encoded by bin24_SPAdes_re-assembly_contigs.fa_assembly.RAST.CDS.492_mRNA and bin24_SPAdes_re-assembly_contigs.fa_assembly.RAST.CDS.492.
Subsystem: Quinone Biosynthesis

- H2O + ATP + Selenide => Phosphate + AMP + 2 H+ + Selenophosphate in the cytosol. ATP:selenide, water phosphotransferase (EC 2.7.9.3), encoded by bin24_SPAdes_re-assembly_contigs.fa_assembly.RAST.CDS.341.
Subsystem: Selenocompound metabolism

- ATP + Glycerol => ADP + H+ + Glycerol-3-phosphate in the cytosol. ATP:glycerol 3-phosphotransferase (EC 2.7.1.30), encoded by bin24_SPAdes_re-assembly_contigs.fa_assembly.RAST.CDS.349 and bin24_SPAdes_re-assembly_contigs.fa_assembly.RAST.CDS.349_mRNA.
- NAD + Glycerol <=> NADH + H+ + D-Glyceraldehyde in the cytosol. Glycerol:NAD+ oxidoreductase (EC 1.1.1.1, 1.1.1.-, 1.1.1.21, 1.1.1.72), encoded by bin24_SPAdes_re-assembly_contigs.fa_assembly.RAST.CDS.685 and bin24_SPAdes_re-assembly_contigs.fa_assembly.RAST.CDS.685_mRNA.
Subsystem: Glycerolipid metabolism

- ATP + CoA + ocdca => PPi + AMP + H+ + strcoa in the cytosol. acyl-coenzyme A ligase (EC 6.2.1.3), encoded by bin24_SPAdes_re-assembly_contigs.fa_assembly.RAST.CDS.1408 and bin24_SPAdes_re-assembly_contigs.fa_assembly.RAST.CDS.1408_mRNA and bin24_SPAdes_re-assembly_contigs.fa_assembly.RAST.CDS.1772 and bin24_SPAdes_re-assembly_contigs.fa_assembly.RAST.CDS.1772_mRNA.
- ATP + CoA + Myristic acid => PPi + AMP + H+ + Myristoyl-CoA in the cytosol. acyl-coenzyme A ligase (EC 6.2.1.3), encoded by bin24_SPAdes_re-assembly_contigs.fa_assembly.RAST.CDS.1408 and bin24_SPAdes_re-assembly_contigs.fa_assembly.RAST.CDS.1408_mRNA and bin24_SPAdes_re-assembly_contigs.fa_assembly.RAST.CDS.1772 and bin24_SPAdes_re-assembly_contigs.fa_assembly.RAST.CDS.1772_mRNA.
Subsystem: long-chain fatty acid activation

- NAD + Dihydrolipoamide <=> NADH + H+ + Lipoamide in the cytosol. Dihydrolipoamide:NAD+ oxidoreductase (EC 1.8.1.4), encoded by bin24_SPAdes_re-assembly_contigs.fa_assembly.RAST.CDS.1455 and bin24_SPAdes_re-assembly_contigs.fa_assembly.RAST.CDS.1455_mRNA.
Subsystem: TCA cycle

- AMP + Triphosphate <=> ADP + PPi in the cytosol. adenylate kinase (Inorganic triphosphate), encoded by bin24_SPAdes_re-assembly_contigs.fa_assembly.RAST.CDS.946_mRNA and bin24_SPAdes_re-assembly_contigs.fa_assembly.RAST.CDS.946.
Subsystem: Nucleotide Metabolism

- H2O + 4-Nitrophenyl phosphate => Phosphate + PNP in the cytosol. 4-Nitrophenyl phosphate phosphohydrolase (EC 3.1.3.2, 3.1.3.1, 3.1.3.41), encoded by bin24_SPAdes_re-assembly_contigs.fa_assembly.RAST.CDS.294_mRNA and bin24_SPAdes_re-assembly_contigs.fa_assembly.RAST.CDS.294.
Subsystem: Aminobenzoate degradation

- S-Dihydroorotate + Ubiquinone-8 => Orotate + Ubiquinol-8 in the cytosol. (S)-dihydroorotate:quinone oxidoreductase (EC 1.3.3.1, 1.3.5.2), encoded by bin24_SPAdes_re-assembly_contigs.fa_assembly.RAST.CDS.1700_mRNA and bin24_SPAdes_re-assembly_contigs.fa_assembly.RAST.CDS.2017_mRNA and bin24_SPAdes_re-assembly_contigs.fa_assembly.RAST.CDS.2017 and bin24_SPAdes_re-assembly_contigs.fa_assembly.RAST.CDS.1700.
Subsystem: superpathway of histidine, purine, and pyrimidine biosynthesis

- NADP + D-glucose-6-phosphate => NADPH + H+ + 6-phospho-D-glucono-1-5-lactone in the cytosol. D-glucose-6-phosphate:NADP+ 1-oxidoreductase (EC 1.1.1.363, 1.1.1.49), encoded by bin24_SPAdes_re-assembly_contigs.fa_assembly.RAST.CDS.67 and bin24_SPAdes_re-assembly_contigs.fa_assembly.RAST.CDS.67_mRNA.
Subsystem: pentose phosphate pathway (oxidative branch) I

- NAD + CoA + Propanal <=> NADH + H+ + Propionyl-CoA in the cytosol. propanal:NAD+ oxidoreductase (CoA-acylating) (EC 1.2.1.87, 1.2.1.-), encoded by bin24_SPAdes_re-assembly_contigs.fa_assembly.RAST.CDS.1862 and bin24_SPAdes_re-assembly_contigs.fa_assembly.RAST.CDS.1862_mRNA.
Subsystem: Xylene degradation

- ATP + C-terminal Gly-Gly residue => PPi + Adenylated-ThiS-Proteins in the cytosol. ATP:[ThiS] adenylyltransferase (EC 2.7.7.73), encoded by bin24_SPAdes_re-assembly_contigs.fa_assembly.RAST.CDS.1285 and bin24_SPAdes_re-assembly_contigs.fa_assembly.RAST.CDS.1285_mRNA.
Subsystem: thiazole biosynthesis II (aerobic bacteria)

- NAD + CoA + Pyruvate <=> NADH + CO2 + Acetyl-CoA in the cytosol. pyruvate:NAD+ 2-oxidoreductase (CoA-acetylating) (EC 2.3.1.12, 1.2.4.1, 1.8.1.4, 1.2.1.-), encoded by bin24_SPAdes_re-assembly_contigs.fa_assembly.RAST.CDS.1455 and bin24_SPAdes_re-assembly_contigs.fa_assembly.RAST.CDS.1777 and bin24_SPAdes_re-assembly_contigs.fa_assembly.RAST.CDS.1454_mRNA and bin24_SPAdes_re-assembly_contigs.fa_assembly.RAST.CDS.1455_mRNA and bin24_SPAdes_re-assembly_contigs.fa_assembly.RAST.CDS.1133 and bin24_SPAdes_re-assembly_contigs.fa_assembly.RAST.CDS.1777_mRNA and bin24_SPAdes_re-assembly_contigs.fa_assembly.RAST.CDS.1454 and bin24_SPAdes_re-assembly_contigs.fa_assembly.RAST.CDS.1133_mRNA.
Subsystem: pyruvate fermentation to acetate and lactate I

- H2O + H+ + 5-Methylthioadenosine <=> NH3 + 5'-Deoxy-5'-methylthioinosine in the cytosol. S-methyl-5'-thioadenosine amidohydrolase (EC 3.5.4.31), encoded by (bin24_SPAdes_re-assembly_contigs.fa_assembly.RAST.CDS.954 and bin24_SPAdes_re-assembly_contigs.fa_assembly.RAST.CDS.36) or (bin24_SPAdes_re-assembly_contigs.fa_assembly.RAST.CDS.954 and bin24_SPAdes_re-assembly_contigs.fa_assembly.RAST.CDS.36).
Subsystem: S-methyl-5'-thioadenosine degradation III

- NADP + (2R)-2,3-dihydroxy-3-methylbutanoate <=> NADPH + H+ + (2S)-2-hydroxy-2-methyl-3-oxobutanoate in the cytosol. (R)-2,3-Dihydroxy-3-methylbutanoate:NADP+ oxidoreductase (isomerizing) (EC 1.1.1.86), encoded by bin24_SPAdes_re-assembly_contigs.fa_assembly.RAST.CDS.941 and bin24_SPAdes_re-assembly_contigs.fa_assembly.RAST.CDS.941_mRNA.
Subsystem: superpathway of branched chain amino acid biosynthesis

- Fe2+ [cytosol] <=> Fe2+ [extracellular space]. iron (II) transport via diffusion (extracellular to periplasm), encoded by bin24_SPAdes_re-assembly_contigs.fa_assembly.RAST.CDS.1809 and bin24_SPAdes_re-assembly_contigs.fa_assembly.RAST.CDS.1809_mRNA and bin24_SPAdes_re-assembly_contigs.fa_assembly.RAST.CDS.365_mRNA and bin24_SPAdes_re-assembly_contigs.fa_assembly.RAST.CDS.1932_mRNA and bin24_SPAdes_re-assembly_contigs.fa_assembly.RAST.CDS.1932 and bin24_SPAdes_re-assembly_contigs.fa_assembly.RAST.CDS.365.
- H2S2O3 [cytosol] <=> H2S2O3 [extracellular space]. thiosulfate transport via diffusion (extracellular to periplasm), no gene assigned.
Subsystem: Transport, Outer Membrane Porin

- L-Arginine [extracellular space] + Ornithine [cytosol] <=> L-Arginine [cytosol] + Ornithine [extracellular space]. arginine/ornithine antiporter (periplasm), encoded by bin24_SPAdes_re-assembly_contigs.fa_assembly.RAST.CDS.1606_mRNA and bin24_SPAdes_re-assembly_contigs.fa_assembly.RAST.CDS.1606.
Subsystem: ARG transport

- O2 + 4-Hydroxyphenylacetate + FADH2 => H2O + FAD + Homoprotocatechuate in the cytosol. 4 HPA 3-hydroxylase (EC 1.14.14.9), encoded by bin24_SPAdes_re-assembly_contigs.fa_assembly.RAST.CDS.1748 and bin24_SPAdes_re-assembly_contigs.fa_assembly.RAST.CDS.1748_mRNA.
Subsystem: 4-hydroxyphenylacetate degradation

- Phosphate + Maltotetraose <=> Glucose-1-phosphate + Amylotriose in the cytosol. maltodextrin phosphorylase (EC 2.4.1.1), encoded by bin24_SPAdes_re-assembly_contigs.fa_assembly.RAST.CDS.46 and bin24_SPAdes_re-assembly_contigs.fa_assembly.RAST.CDS.46_mRNA.
Subsystem: glycogen degradation I

- L-Cysteine + Sulfur-Carrier-Proteins-ThiI => L-Alanine + C15812 in the cytosol. cysteine:[ThiI sulfur-carrier protein]-L-cysteine sulfurtransferase desulfurase, encoded by bin24_SPAdes_re-assembly_contigs.fa_assembly.RAST.CDS.1511_mRNA and bin24_SPAdes_re-assembly_contigs.fa_assembly.RAST.CDS.834 and bin24_SPAdes_re-assembly_contigs.fa_assembly.RAST.CDS.1511 and bin24_SPAdes_re-assembly_contigs.fa_assembly.RAST.CDS.834_mRNA.
Subsystem: thiazole component of thiamine diphosphate biosynthesis I

- H2O [extracellular space] <=> H2O [cytosol]. H2Ot5, no gene assigned.
- L-Tryptophan [extracellular space] + H+ [extracellular space] => L-Tryptophan [cytosol] + H+ [cytosol]. L-tryptophan transport in via proton symport (EC 2.A.3.1.-), no gene assigned.
Subsystem: Transport, Mitochondrial

- 2-Amino-3-carboxymuconate semialdehyde => H2O + Quinolinate in the cytosol. rxn02989, no gene assigned.
Subsystem: Tryptophan metabolism

- H2O + ATP + H+ => NH3 + ITP in the cytosol. ATP aminohydrolase (EC 3.5.4.18), no gene assigned.
Subsystem: Nucleotide Salvage Pathway

- O2 [extracellular space] => O2 [cytosol]. O2 transport via diffusion, no gene assigned.
Subsystem: Transport, Endoplasmic Reticular

- H+ + L-2-Amino-acetoacetate => CO2 + Aminoacetone in the cytosol. L-2-amino-3-oxobutanoate decarboxylation (spontaneous), no gene assigned.
Subsystem: aminopropanol phosphate biosynthesis II

- CO2 [extracellular space] <=> CO2 [cytosol]. CO2 transporter via diffusion, no gene assigned.
Subsystem: Transport, Golgi Apparatus

- H2O2 + 2-Oxo-6-aminocaproate => H2O + CO2 + 5-Aminopentanoate in the cytosol. RXN-8243, no gene assigned.
Subsystem: L-lysine degradation VII

- D-Ribulose5-phosphate => D-Arabinose5-phosphate in the cytosol. D-arabinose-5-phosphate aldose-ketose-isomerase (EC 5.3.1.13), no gene assigned.
Subsystem: superpathway of (Kdo)2-lipid A biosynthesis

- 16 NADPH + 15 H+ + Acetoacetyl-ACP + 7 Malonyl-acyl-carrierprotein- => 8 H2O + 16 NADP + 7 CO2 + 7 ACP + Octadecanoyl-ACP in the cytosol. Fatty acid biosynthesis (n-C18:0), no gene assigned.
Subsystem: Fatty acid synthesis

- Isopentenyldiphosphate + Farnesyldiphosphate => trans,trans,cis-Geranylgeranyl diphosphate + PPi + H+ in the cytosol. Farnesyl diphosphate:Isopentenyl diphosphate farnesyl cistransferase (EC 2.5.1.-), no gene assigned.
Subsystem: rubber biosynthesis

- H+ [cytosol] + K+ [extracellular space] => H+ [extracellular space] + K+ [cytosol]. potassium transport out via proton antiport (EC 2.A.37.-.-), no gene assigned.
Subsystem: Channel-type facilitator